One subsystem of AGORA2 Bacillus cereus HuA2 1, a genome-scale metabolic model of Bacillus cereus HuA2 1, version 2.01: 36 reactions and 75 genes.

reaction | equation | compartment | EC | gene rule | PMID
6-phospho-beta-glucosidase | H2O + Salicin 6-phosphate → 2-(Hydroxymethyl)phenol + D-Glucose 6-phosphate | cytosol | 3.2.1.86 | IG3_RS30890 or WP_002136412.1 or WP_002139109.1 or IG3_RS24095 or IG3_RS09935 or WP_002090270.1 or IG3_RS30775 | -
alpha-D-Glucose 6-phosphate ketol-isomerase | D-Glucose 6-phosphate ⇌ beta-D-glucose 6-phosphate | cytosol | 5.3.1.9 | WP_002139354.1 or IG3_RS25515 | -
beta-D-Glucose 6-phosphate ketol-isomerase | beta-D-glucose 6-phosphate ⇌ D-Fructose 6-phosphate | cytosol | 5.3.1.9 | IG3_RS25515 or WP_002139354.1 | -
Phosphofructokinase | ATP + D-Fructose 6-phosphate → ADP + D-Fructose 1,6-bisphosphate + H+ | cytosol | 2.7.1.11 | 1053201.3.4283_22.peg | -
Fructose-Bisphosphate Aldolase | D-Fructose 1,6-bisphosphate ⇌ Dihydroxyacetone phosphate + Glyceraldehyde 3-phosphate | cytosol | 4.1.2.13 | 1053201.3.4811_5.peg | -
Triose-Phosphate Isomerase | Dihydroxyacetone phosphate ⇌ Glyceraldehyde 3-phosphate | cytosol | 5.3.1.1 | 1053201.3.5022_45.peg | -
glyceraldehyde-3-phosphate dehydrogenase (NADP+) irreversible | Glyceraldehyde 3-phosphate + H2O + NADP+ → 3-Phospho-D-glycerate + 2 H+ + NADPH | cytosol | - | IG3_RS01660 | -
Phosphoglycerate Kinase | 3-Phospho-D-glycerate + ATP ⇌ 3-Phospho-D-glyceroyl phosphate + ADP | cytosol | 2.7.2.3 | 1053201.3.5021_30.peg | -
Diphosphoglyceromutase | 3-Phospho-D-glyceroyl phosphate ⇌ 2,3-bisphosphonato-D-glycerate(5-) + H+ | cytosol | 5.4.2.4 | IG3_RS19145 | -
Glyceraldehyde-3-Phosphate Dehydrogenase | Glyceraldehyde 3-phosphate + NAD+ + phosphate ⇌ 3-Phospho-D-glyceroyl phosphate + H+ + NADH | cytosol | 1.2.1.12, 1.2.1.59 | 1053201.3.5020_11.peg | -
D-Glyceraldehyde-3-phosphate:NADP+ oxidoreductase(phosphorylating) | Glyceraldehyde 3-phosphate + NADP+ + phosphate ⇌ 3-Phospho-D-glyceroyl phosphate + H+ + NADPH | cytosol | 1.2.1.13, 1.2.1.59 | 1053201.3.303_12.peg or 1053201.3.4266_15.peg | -
Phosphoglycerate Mutase | D-Glycerate 2-phosphate ⇌ 3-Phospho-D-glycerate | cytosol | 5.4.2.1, 5.4.2.11, 5.4.2.12 | 1053201.3.1981_33.peg or 1053201.3.3328_33.peg or 1053201.3.5023_34.peg | -
Fructose-Bisphosphatase | D-Fructose 1,6-bisphosphate + H2O → D-Fructose 6-phosphate + phosphate | cytosol | 3.1.3.11 | 1053201.3.4814_10.peg or 1053201.3.5172_10.peg | -
Glucose-6-Phosphate Isomerase | D-Glucose 6-phosphate ⇌ D-Fructose 6-phosphate | cytosol | 5.3.1.9 | 1053201.3.5244_27.peg | -
Phosphoglucomutase | D-Glucose 1-phosphate ⇌ D-Glucose 6-phosphate | cytosol | 5.4.2.2, 5.4.2.5, 5.4.2.8 | WP_002139349.1 | -
Salicin 6 phosphate glucohydrolase | H2O + Salicin 6-phosphate → 2-(Hydroxymethyl)phenol + beta-D-glucose 6-phosphate | cytosol | 3.2.1.86 | (WP_002090270.1 or IG3_RS09935 or IG3_RS30775 or IG3_RS30890 or WP_002136412.1 or IG3_RS24095 or WP_002139109.1) or (IG3_RS09935 or WP_002090270.1 or IG3_RS30775 or WP_002136412.1 or IG3_RS30890 or WP_002139109.1 or IG3_RS24095) | -
Arbutin 6-phosphate glucohydrolase | Arbutin 6-phosphate + H2O → D-Glucose 6-phosphate + Hydroquinone | cytosol | 3.2.1.86 | IG3_RS30775 or WP_002090270.1 or IG3_RS09935 or IG3_RS24095 or WP_002139109.1 or IG3_RS30890 or WP_002136412.1 | -
Arbutin 6-phosphate glucohydrolase | Arbutin 6-phosphate + H2O → beta-D-glucose 6-phosphate + Hydroquinone | cytosol | 3.2.1.86 | (IG3_RS30775 or IG3_RS09935 or WP_002090270.1 or WP_002139109.1 or IG3_RS24095 or IG3_RS30890 or WP_002136412.1) or (IG3_RS30890 or WP_002136412.1 or IG3_RS24095 or WP_002139109.1 or WP_002090270.1 or IG3_RS09935 or IG3_RS30775) | -
alcohol dehydrogenase (ethanol) | Ethanol + NAD+ ⇌ Acetaldehyde + H+ + NADH | cytosol | 1.1.1.1, 1.1.1.71 | (WP_002136067.1 or WP_002137745.1 or IG3_RS30550 or IG3_RS10785 or WP_002137594.1 or IG3_RS19645 or WP_002134767.1 or IG3_RS08625 or WP_002136603.1) or (IG3_RS19645 or IG3_RS08625 or WP_002136603.1 or WP_002134767.1 or WP_002136067.1 or WP_002137594.1 or IG3_RS30550 or IG3_RS10785 or WP_002137745.1) | -
Aldehyde Dehydrogenase (Acetaldehyde, NAD) | Acetaldehyde + H2O + NAD+ → Acetate + 2 H+ + NADH | cytosol | 1.2.1.3, 1.2.1.5 | IG3_RS03585 or WP_002135062.1 or WP_002085816.1 or IG3_RS15160 | -
Acetyl Coenzyme A Synthetase | Acetate + ATP + CoA → Acetyl-CoA + AMP + Diphosphate | cytosol | 6.2.1.1 | IG3_RS21040 | -
pyruvate dehydrogenase (dihydrolipoamide) reversible | S-Acetyldihydrolipoamide + CoA ⇌ Acetyl-CoA + dihydrolipoamide | cytosol | 2.3.1.12 | IG3_RS17610 or IG3_RS11215 | -
pyruvate dehydrogenase (dihydrolipoamide dehydrogenase) | dihydrolipoamide + NAD+ → H+ + lipoamide + NADH | cytosol | 1.8.1.4 | IG3_RS18605 or (IG3_RS17605 or IG3_RS10285) or IG3_RS11210 | -
Thiamin diphosphate carboxylase | Acetaldehyde + Thiamine diphosphate ⇌ Hydroxy ethyl Thiamin diphosphate | cytosol | - | IG3_RS10520 or IG3_RS10520 | -
aldehyde dehydrogenase D glyceraldehyde NAD | D-Glyceraldehyde + H2O + NAD+ → D-glycerate + 2 H+ + NADH | cytosol | - | WP_002135062.1 or IG3_RS15160 or WP_002085816.1 or IG3_RS03585 | -
6-phospho-beta-glucosidase | 6-Phospho-beta-D-glucosyl-(1,4)-D-glucose + H2O → D-Glucose 6-phosphate + D-glucose | cytosol | 3.2.1.86 | (IG3_RS09935 or WP_002090270.1 or IG3_RS30775 or IG3_RS30890 or WP_002136412.1 or WP_002139109.1 or IG3_RS24095) or (IG3_RS30775 or WP_002090270.1 or IG3_RS09935 or IG3_RS24095 or WP_002139109.1 or WP_002136412.1 or IG3_RS30890) | -
Hexokinase (D-Glucose:ATP) | ATP + D-glucose → ADP + D-Glucose 6-phosphate + H+ | cytosol | 2.7.1.1, 2.7.1.2 | WP_002135569.1 or IG3_RS19125 or WP_002138353.1 | -
Enolase | D-Glycerate 2-phosphate ⇌ H2O + Phosphoenolpyruvate | cytosol | 4.2.1.11 | 1053201.3.5024_3.peg | -
Pyruvate Kinase | ADP + H+ + Phosphoenolpyruvate → ATP + Pyruvate | cytosol | 2.7.1.40 | 1053201.3.2828_36.peg or 1053201.3.4282_36.peg | -
L-Lactate Dehydrogenase | L-lactate + NAD+ ⇌ H+ + NADH + Pyruvate | cytosol | 1.1.1.27 | (IG3_RS06745 or WP_000715316.1 or IG3_RS22125 or IG3_RS30620 or WP_002089250.1 or WP_002139990.1) or (WP_000715316.1 or IG3_RS06745 or IG3_RS22125 or IG3_RS30620 or WP_002139990.1 or WP_002089250.1) | -
phosphoenolpyruvate synthase | ATP + H2O + Pyruvate → AMP + 2 H+ + Phosphoenolpyruvate + phosphate | cytosol | 2.7.9.2 | IG3_RS12930 or WP_002137113.1 | -
fructose-1-phosphate kinase | ATP + D-Fructose 1-phosphate → ADP + D-Fructose 1,6-bisphosphate + H+ | cytosol | 2.7.1.56 | unknown gene and (IG3_RS15990 or WP_002137839.1 or IG3_RS06115 or WP_002135568.1) | -
glucose-1-phosphate adenylyltransferase | ATP + D-Glucose 1-phosphate + H+ → ADP alpha-D-glucoside(2-) + Diphosphate | cytosol | 2.7.7.27 | IG3_RS22105 and (WP_002089246.1 or WP_002138850.1 or IG3_RS22110) | -
ATPD-glucose 6-phosphotransferase | ATP + beta D-glucose → ADP + beta-D-glucose 6-phosphate + H+ | cytosol | 2.7.1.1 | WP_002135569.1 or WP_002138353.1 or IG3_RS19125 | -
3-Phospho-D-erythronate hydro-lyase | 3-Phospho-D-erythronate ⇌ H2O + Phosphoenol-4-deoxy-3-tetrulosonate | cytosol | - | IG3_RS22040 or WP_002138834.1 | -
Phosphofructokinase | ATP + D-Tagatose 6-phosphate → ADP + H+ + D-Tagatose 1,6-biphosphate | cytosol | 2.7.1.11 | ((IG3_RS15990 or WP_002137839.1 or IG3_RS06115 or WP_002135568.1) and unknown gene) or IG3_RS20710 or (WP_002009621.1 or IG3_RS22575 or IG3_RS22580) or WP_002091588.1 | -

Genes: IG3_RS30890, WP_002136412.1, WP_002139109.1, IG3_RS24095, IG3_RS09935, WP_002090270.1, IG3_RS30775, IG3_RS21040, WP_002136067.1, WP_002137745.1, IG3_RS30550, IG3_RS10785, WP_002137594.1, IG3_RS19645, WP_002134767.1, IG3_RS08625, WP_002136603.1, IG3_RS03585, WP_002135062.1, WP_002085816.1, IG3_RS15160, IG3_RS19145, IG3_RS01660, 1053201.3.5024_3.peg, 1053201.3.4811_5.peg, 1053201.3.4814_10.peg, 1053201.3.5172_10.peg, IG3_RS15990, WP_002137839.1, IG3_RS06115, WP_002135568.1, WP_002139354.1, IG3_RS25515, 1053201.3.5020_11.peg, 1053201.3.303_12.peg, 1053201.3.4266_15.peg, IG3_RS22105, WP_002089246.1, WP_002138850.1, IG3_RS22110, WP_002135569.1, IG3_RS19125, WP_002138353.1, IG3_RS06745, WP_000715316.1, IG3_RS22125, IG3_RS30620, WP_002089250.1, WP_002139990.1, IG3_RS17610, IG3_RS11215, IG3_RS18605, IG3_RS17605, IG3_RS10285, IG3_RS11210, IG3_RS22040, WP_002138834.1, 1053201.3.4283_22.peg, IG3_RS20710, WP_002009621.1, IG3_RS22575, IG3_RS22580, WP_002091588.1, 1053201.3.5244_27.peg, 1053201.3.5021_30.peg, 1053201.3.1981_33.peg, 1053201.3.3328_33.peg, 1053201.3.5023_34.peg, WP_002139349.1, IG3_RS12930, WP_002137113.1, 1053201.3.2828_36.peg, 1053201.3.4282_36.peg, IG3_RS10520, 1053201.3.5022_45.peg

Subsystem: Glycolysis/gluconeogenesis